KBase model GCF_000024865.1, a genome-scale metabolic model of Streptosporangium roseum DSM 43021: subsystems with one or two reactions
The model file names no subsystems; reactions are grouped by the subsystem or pathway that their identifiers have in BiGG, VMH, KEGG or MetaCyc, so a group may be only a fragment of its pathway.

Biosynthesis of siderophore group nonribosomal peptides
- H2O + Isochorismate -> Pyruvate + 2,3-Dihydroxy-2,3-dihydrobenzoate in the cytosol. Isochorismate pyruvate-hydrolase (EC 3.3.2.1), encoded by SROS_RS09655 and SROS_RS22385 and SROS_RS01740 and SROS_RS33560 and SROS_RS24300.

Cysteine Metabolism
- H2O + ATP + GTP + Sulfate <-> Phosphate + PPi + GDP + H+ + APS in the cytosol. Sulfate adenyltransferase, encoded by SROS_RS41555 and SROS_RS41560.
- H2S2O3 + O-Acetyl-L-serine + trdrd -> Acetate + H+ + Sulfite + L-Cysteine + trdox in the cytosol. O3-acetyl-L-serine:thiosulfate 2-amino-2-carboxyethyltransferase (reducing, L-cysteine-forming) (EC 2.5.1.47, 2.5.1.49), encoded by SROS_RS18220 and SROS_RS24030.

(aminomethyl)phosphonate degradation
- H2O + PPi -> 2 Phosphate + H+ in the cytosol. diphosphate phosphohydrolase (EC 3.6.1.1), encoded by SROS_RS44325.

Methionine Metabolism
- L-Serine + Homocysteine <-> H2O + Cystathionine in the cytosol. L-Serine hydro-lyase (adding homocysteine) (EC 4.2.1.22), encoded by SROS_RS41385.

Amino acids and related molecules
- H2O + D-O-Phosphoserine -> Phosphate + D-Serine in the cytosol. D-O-Phosphoserine phosphohydrolase (EC 3.1.3.3), encoded by SROS_RS10965.

Polycyclic aromatic hydrocarbon degradation
- NADH + O2 + 2 H+ + 1-Hydroxy-2-naphthoate -> H2O + NAD + CO2 + 1,2-Naphthalenediol in the cytosol. 1-hydroxy-2-naphthoate,NADH:oxygen oxidoreductase (2-hydroxylating, decarboxylating) (EC 1.14.13.1, 1.14.13.135), encoded by SROS_RS26775 and SROS_RS31570 and SROS_RS26105 and SROS_RS29810 and SROS_RS28015 and SROS_RS20215 and SROS_RS20085.

Purine and Pyrimidine Biosynthesis
- S-Dihydroorotate + Menaquinone 8 -> Orotate + Menaquinol 8 in the cytosol. dihydroorotic acid (menaquinone-8) (EC 1.3.3.1), encoded by (SROS_RS13605 and SROS_RS13610) or SROS_RS43495.

poly(ribitol phosphate) wall teichoic acid biosynthesis I (B. subtilis)
- UDP-N-acetyl-D-mannosamine + Undecaprenyl diphospho N-acetyl-glucosamine <-> UDP + N-Acetyl-beta-D-mannosaminyl-1,4-N-acetyl-D- glucosaminyldiphosphoundecaprenol in the cytosol. UDP-N-acetyl-D-mannosamine:N-acetyl-beta-D-glucosaminyldiphosphoundecaprenol beta-1,4-N-acetylmannosaminyltransferase (EC 2.4.1.187), encoded by SROS_RS41540.

Cyanoamino acid metabolism
- L-Glutamate + L-3-Cyanoalanine <-> H2O + gamma-Glutamyl-beta-cyanoalanine in the cytosol. (5-Glutamyl)-peptide:amino-acid 5-glutamyltransferase (EC 2.3.2.2), encoded by SROS_RS07330 and SROS_RS33210.

Vitamin B12 metabolism
- 0.5 O2 + H+ + Precorrin 3A <-> Precorrin 3B in the cytosol. Precorrin 3A + Oxygen <=> Precorrin 3B, encoded by SROS_RS26950.

glycerol degradation I
- Glycerol [cytosol] <-> Glycerol [extracellular space]. glycerol transport in/out via diffusion reversible, encoded by SROS_RS36095 and SROS_RS11810.

Butirosin and neomycin biosynthesis
- NADH + FMN + 2 H+ -> NAD + FMNH2 in the cytosol. FMNH2:NAD+ oxidoreductase (EC 1.5.1.-, 1.5.1.29, 1.5.1.39), encoded by SROS_RS39920 and SROS_RS17395.

Teichoic acid biosynthesis
- Isopentenyldiphosphate + all-trans-Hexaprenyl diphosphate -> PPi + H+ + all-trans-Heptaprenyl diphosphate in the cytosol. trans-hexaprenyltranstransferase (EC 2.5.1.-, 2.5.1.30), encoded by (SROS_RS02830 and SROS_RS39675) or (SROS_RS24890 and SROS_RS06130).

superpathway of phospholipid biosynthesis I (bacteria)
- Glycerol-3-phosphate + strcoa -> CoA + 1-octadecanoyl-sn-glycerol 3-phosphate in the cytosol. acyl-CoA:sn-glycerol-3-phosphate 1-O-acyltransferase (EC 2.3.1.15), encoded by SROS_RS18595 and SROS_RS18605 and SROS_RS43175.

Peptidoglycan Metabolism
- ATP + NH3 + Undecaprenyl-diphospho-N-acetylmuramoyl-(N-acetylglucosamine)-L-alanyl-D-glutamyl-L-lysyl-D-alanyl-D-alanine -> ADP + Phosphate + H+ + Undecaprenyl-diphospho-N-acetylmuramoyl-(N-acetylglucosamine)-L-alanyl-D-glutaminyl-L-lysyl-D-alanyl-D-alanine in the cytosol. Undecaprenyl-diphospho-N-acetylmuramoyl-(N-acetylglucosamine)- (EC 6.3.1.2), encoded by SROS_RS12650 and SROS_RS12735.

Aminobenzoate degradation
- H2O + Benzamide -> NH3 + Benzoate in the cytosol. Acylamide aminohydrolase (EC 3.5.1.4), encoded by SROS_RS31755 and SROS_RS36075.
- H2O + 4-Nitrophenyl phosphate -> Phosphate + PNP in the cytosol. 4-Nitrophenyl phosphate phosphohydrolase (EC 3.1.3.1, 3.1.3.2, 3.1.3.41), encoded by SROS_RS46245 and SROS_RS46200.

Transport, Outer Membrane Porin
- fe3 [extracellular space] -> fe3 [cytosol]. FE3t4, encoded by SROS_RS11390 and SROS_RS11395.

1,3-propanediol biosynthesis (engineered)
- D-Glucose [extracellular space] + H+ [extracellular space] <-> D-Glucose [cytosol] + H+ [cytosol]. D-glucose transport in via proton symport, encoded by SROS_RS32595.

superoxide radicals degradation
- 2 H+ + 2 O2- -> O2 + H2O2 in the cytosol. Superoxide:superoxide oxidoreductase (EC 1.15.1.1), encoded by SROS_RS41095 or SROS_RS38435.

superpathway of chorismate metabolism
- H2O + GTP -> Formate + H+ + 7,8-Dihydroneopterin 3'-triphosphate in the cytosol. GTP 7,8-8,9-dihydrolase (EC 3.5.4.16), encoded by SROS_RS44295.
- 1-4-Dihydroxy-2-naphthoate + Farnesylfarnesylgeraniol -> CO2 + PPi + 2-Demethylmenaquinol 8 in the cytosol. 1,4-dihydroxy-2-naphthoate octaprenyltransferase (EC 2.5.1.74), no gene assigned.

Citric Acid Cycle
- Fumarate + Menaquinol 8 <-> Succinate + Menaquinone 8 in the cytosol. fumarate reductase (EC 1.3.99.1), encoded by (SROS_RS40875 and SROS_RS40840) or (SROS_RS40875 and SROS_RS40835 and SROS_RS40880 and SROS_RS40840).
- Fumarate + 2-Demethylmenaquinol 8 <-> Succinate + 2-Demethylmenaquinone 8 in the cytosol. fumarate reductase (EC 1.3.99.1), encoded by (SROS_RS40875 and SROS_RS40840) or (SROS_RS40875 and SROS_RS40835 and SROS_RS40880 and SROS_RS40840).

Dioxin degradation
- NADH + O2 + 2 H+ + SALC -> H2O + NAD + CO2 + Catechol in the cytosol. salicylate,NADH:oxygen oxidoreductase (1-hydroxylating, decarboxylating) (EC 1.14.13.1), encoded by SROS_RS26775 and SROS_RS31570 and SROS_RS26105 and SROS_RS29810 and SROS_RS28015 and SROS_RS20215 and SROS_RS20085.

Oxidoreduction of electron transfer metabolites
- NADH [cytosol] + 4.5 H+ [cytosol] + Ubiquinone-8 [cytosol] <-> NAD [cytosol] + 3.5 H+ [extracellular space] + Ubiquinol-8 [cytosol]. NADH dehydrogenase (ubiquinone-8 & 3.5 protons) (EC 1.6.5.3), encoded by SROS_RS02785 and SROS_RS02760 and SROS_RS03195 and SROS_RS02820 and SROS_RS17855 and SROS_RS02765 and SROS_RS17850 and SROS_RS02825 and SROS_RS02775 and SROS_RS03200 and SROS_RS44265 and SROS_RS02780 and SROS_RS03165 and SROS_RS02810 and SROS_RS02795 and SROS_RS03150 and SROS_RS02800 and SROS_RS17845 and SROS_RS02805 and SROS_RS17860 and SROS_RS17870 and SROS_RS02815 and SROS_RS02790 and SROS_RS03155 and SROS_RS03205 and SROS_RS03185 and SROS_RS02770 and SROS_RS03160.

Lipid A-core biosynthesis (E. coli K-12)
- 3 H+ + kdo2-lipid a + ADP-L-glycero-D-manno-heptose -> ADP + heptosyl-kdo2-lipidA in the cytosol. heptosyltransferase I (LPS core synthesis) (EC 2.4.-.-), no gene assigned.
- ADP-L-glycero-D-manno-heptose + heptosyl-kdo2-lipidA <-> ADP + heptosyl-heptosyl-kdo2-lipidA in the cytosol. heptosyltransferase II (LPS core synthesis) (EC 2.-.-.-), encoded by SROS_RS11930.

Alanine and Aspartate Metabolism
- H2O + FAD + H+ + D-Alanine <-> NH3 + Pyruvate + FADH2 in the cytosol. D-Amino acid dehydrogenase (EC 1.4.99.1), encoded by SROS_RS11790 and SROS_RS25075.

Lipids
- NADH + H+ + (2E)-Hexadecenoyl-CoA -> NAD + Palmitoyl-CoA in the cytosol. acyl-CoA dehydrogenase (hexadecanoyl-CoA), encoded by SROS_RS28190 and SROS_RS07050 and SROS_RS39550 and SROS_RS30605 and SROS_RS19395 and SROS_RS05030 and SROS_RS04850 and SROS_RS10170 and SROS_RS06455 and SROS_RS32420 and SROS_RS37525.

glycerol degradation V
- Phosphoenolpyruvate + Glycerone <-> Pyruvate + Glycerone-phosphate in the cytosol. Phosphoenolpyruvate:glycerone phosphotransferase (EC 2.7.1.121), encoded by SROS_RS14755 or SROS_RS14755 or SROS_RS14760 or SROS_RS14765.

heterolactic fermentation
- NAD + 6-Phospho-D-gluconate <-> NADH + CO2 + D-Ribulose5-phosphate in the cytosol. rxn11040 (EC 1.1.1.343, 1.1.1.44), encoded by SROS_RS19210 and SROS_RS00020.

ATP biosynthesis
- ADP [cytosol] + Phosphate [cytosol] + 4 H+ [extracellular space] <-> H2O [cytosol] + ATP [cytosol] + 3 H+ [cytosol]. F(1)-ATPase (EC 3.6.3.14, 7.1.2.2), encoded by SROS_RS08030 and SROS_RS08040 and SROS_RS13575 and SROS_RS08035 and SROS_RS08020 and SROS_RS08025 and SROS_RS08000.

Carbohydrates and related molecules
- H2O + Salicin-6P -> D-glucose-6-phosphate + Saligenin in the cytosol. 6-phospho-beta-glucosidase, encoded by SROS_RS28070.

adenosylcobalamin biosynthesis II (aerobic)
- S-Adenosyl-L-methionine + UroporphyrinogenIII <-> S-Adenosyl-homocysteine + H+ + Precorrin 1 in the cytosol. S-adenosyl-L-methionine:uroporphyrinogen-III C-methyltransferase (EC 2.1.1.107), encoded by SROS_RS02595 and SROS_RS35525.
- S-Adenosyl-L-methionine + Precorrin 1 <-> S-Adenosyl-homocysteine + Precorrin 2 in the cytosol. S-adenosyl-L-methionine:precorrin-1 C-methyltransferase (EC 2.1.1.107), encoded by SROS_RS02595 and SROS_RS35525.

D-Alanine metabolism
- L-Alanine <-> D-Alanine in the cytosol. alanine racemase (EC 5.1.1.1), encoded by SROS_RS05460.
- ATP + 2 D-Alanine -> ADP + Phosphate + H+ + Ala-Ala in the cytosol. D-AlanineD-Alanine ligase (ADP-forming) (EC 6.3.2.4), no gene assigned.

Butanoate metabolism
- ATP + CoA + Acetoacetate -> PPi + AMP + H+ + Acetoacetyl-CoA in the cytosol. Acetoacetate:CoA ligase (AMP-forming) (EC 6.2.1.16), encoded by (SROS_RS06935 and SROS_RS23640) or (SROS_RS16985 and SROS_RS32990 and SROS_RS42630 and SROS_RS16175 and SROS_RS33010 and SROS_RS07425 and SROS_RS32940 and SROS_RS09750 and SROS_RS20010 and SROS_RS29325 and SROS_RS31670 and SROS_RS26905 and SROS_RS07135 and SROS_RS16225 and SROS_RS15830 and SROS_RS28700 and SROS_RS20395 and SROS_RS31660 and SROS_RS10645 and SROS_RS16230 and SROS_RS16835 and SROS_RS11740 and SROS_RS26900 and SROS_RS16220 and SROS_RS24545 and SROS_RS11735 and SROS_RS07115 and SROS_RS18330 and SROS_RS46800 and SROS_RS18275 and SROS_RS31690 and SROS_RS09635 and SROS_RS39555 and SROS_RS31975 and SROS_RS20005 and SROS_RS34445 and SROS_RS13055 and SROS_RS16875 and SROS_RS23640 and SROS_RS07040 and SROS_RS46145 and SROS_RS10150 and SROS_RS16170).

aerobic respiration I (cytochrome c)
- NADH + H+ + Ubiquinone-8 -> NAD + Ubiquinol-8 in the cytosol. dihydronicotinamide adenine dinucleotide-coenzyme Q reductase (EC 1.6.5.2, 1.6.5.3, 1.6.5.9), encoded by SROS_RS23625 and SROS_RS24770 and SROS_RS15060 and SROS_RS41435 and SROS_RS26070.
- Succinate + Ubiquinone-8 <-> Fumarate + Ubiquinol-8 in the cytosol. fumarate reductase complex (i.e. FRD, involved in anaerobic respiration, repressed in aerobic respiration) (EC 1.3.5.1, 1.3.99.1), encoded by (SROS_RS40875 and SROS_RS40840) or (SROS_RS40875 and SROS_RS40840 and SROS_RS40880 and SROS_RS40835).

acetoin degradation
- NAD + CoA + ACTN <-> NADH + Acetyl-CoA + H+ + Acetaldehyde in the cytosol. acetyl-CoA:acetoin O-acetyltransferase (EC 2.3.1.190), encoded by SROS_RS10665 and SROS_RS10670 and SROS_RS33035 and SROS_RS33030.

ophiobolin F biosynthesis
- Isopentenyldiphosphate + Geranylgeranyl diphosphate -> PPi + H+ + pendp in the cytosol. geranylgeranyl-diphosphate:isopentenyl-diphosphate transtransferase (EC 2.5.1.81), encoded by (SROS_RS02830 and SROS_RS39675) or SROS_RS24890 or SROS_RS06130.

Synthesis and degradation of ketone bodies
- NAD + (R)-3-Hydroxybutanoate <-> NADH + H+ + Acetoacetate in the cytosol. (R)-3-Hydroxybutanoate:NAD+ oxidoreductase (EC 1.1.1.30), encoded by SROS_RS41120.
- HMG-CoA <-> Acetyl-CoA + Acetoacetate in the cytosol. (S)-3-hydroxy-3-methylglutaryl-CoA acetoacetate-lyase (acetyl-CoA-forming) (EC 4.1.3.4), encoded by SROS_RS40580 and SROS_RS31970 and SROS_RS30955.

enterobacterial common antigen biosynthesis
- UDP-N-acetylglucosamine + Undecaprenylphosphate <-> UMP + Undecaprenyl diphospho N-acetyl-glucosamine in the cytosol. UDP-N-acetyl-D-glucosamine:undecaprenyl-phosphate N-acetyl-D-glucosamine phosphotransferase (EC 2.7.8.33), encoded by SROS_RS07990 and SROS_RS31425.

Quinone Biosynthesis
- Isopentenyldiphosphate + pendp -> PPi + H+ + all-trans-Hexaprenyl diphosphate in the cytosol. PPTT (EC 2.5.1.-, 2.5.1.33), encoded by (SROS_RS02830 and SROS_RS39675) or SROS_RS24890 or SROS_RS06130.

Selenocompound metabolism
- H2O + ATP + Selenide <-> Phosphate + AMP + 2 H+ + Selenophosphate in the cytosol. ATP:selenide, water phosphotransferase (EC 2.7.9.3), encoded by SROS_RS18110.

L-methionine salvage from L-homocysteine
- Homocysteine + S-Methyl-L-methionine <-> 2 L-Methionine + H+ in the cytosol. S-methylmethionine homocysteine transmethylase (EC 2.1.1.10), encoded by SROS_RS13265.

pyruvate fermentation to hexanol (engineered)
- NADH + H+ + (2E)-Hexenoyl-CoA -> NAD + Hexanoyl-CoA in the cytosol. trans-2-hexenoyl-CoA  reductase (NAD+) (EC 1.3.1.44), encoded by SROS_RS28190 and SROS_RS07050 and SROS_RS39550 and SROS_RS30605 and SROS_RS19395 and SROS_RS05030 and SROS_RS04850 and SROS_RS10170 and SROS_RS06455 and SROS_RS32420 and SROS_RS37525.

pyruvate to cytochrome bo oxidase electron transfer
- H2O + Pyruvate + Ubiquinone-8 -> CO2 + Acetate + Ubiquinol-8 in the cytosol. pyruvic (cytochrome b1) dehydrogenase (EC 1.2.2.2, 1.2.5.1), encoded by SROS_RS43960.

long-chain fatty acid activation
- ATP + CoA + ocdca -> PPi + AMP + H+ + strcoa in the cytosol. acyl-coenzyme A ligase (EC 6.2.1.3), encoded by SROS_RS16985 and SROS_RS42630 and SROS_RS33010 and SROS_RS16175 and SROS_RS07425 and SROS_RS32940 and SROS_RS09750 and SROS_RS20010 and SROS_RS29325 and SROS_RS31670 and SROS_RS26905 and SROS_RS07135 and SROS_RS46145 and SROS_RS16225 and SROS_RS15830 and SROS_RS20395 and SROS_RS28700 and SROS_RS31660 and SROS_RS10645 and SROS_RS16230 and SROS_RS16835 and SROS_RS11740 and SROS_RS16220 and SROS_RS26900 and SROS_RS24545 and SROS_RS11735 and SROS_RS07115 and SROS_RS18330 and SROS_RS46800 and SROS_RS18275 and SROS_RS31690 and SROS_RS34445 and SROS_RS09635 and SROS_RS20005 and SROS_RS39555 and SROS_RS31975 and SROS_RS16875 and SROS_RS13055 and SROS_RS07040 and SROS_RS23640 and SROS_RS32990 and SROS_RS10150 and SROS_RS16170.
- ATP + CoA + Myristic acid -> PPi + AMP + H+ + Myristoyl-CoA in the cytosol. acyl-coenzyme A ligase (EC 6.2.1.3), encoded by SROS_RS16985 and SROS_RS16175 and SROS_RS33010 and SROS_RS42630 and SROS_RS07425 and SROS_RS32940 and SROS_RS09750 and SROS_RS20010 and SROS_RS29325 and SROS_RS31670 and SROS_RS26905 and SROS_RS07135 and SROS_RS46145 and SROS_RS16225 and SROS_RS15830 and SROS_RS20395 and SROS_RS28700 and SROS_RS31660 and SROS_RS10645 and SROS_RS16230 and SROS_RS16835 and SROS_RS11740 and SROS_RS16220 and SROS_RS26900 and SROS_RS24545 and SROS_RS11735 and SROS_RS07115 and SROS_RS18330 and SROS_RS46800 and SROS_RS18275 and SROS_RS31690 and SROS_RS34445 and SROS_RS31975 and SROS_RS20005 and SROS_RS39555 and SROS_RS09635 and SROS_RS16875 and SROS_RS13055 and SROS_RS07040 and SROS_RS23640 and SROS_RS32990 and SROS_RS10150 and SROS_RS16170.

Valine, leucine, and isoleucine metabolism
- NAD + 3-Hydroxyisobutyrate <-> NADH + H+ + 3-Oxo-2-methylpropanoate in the cytosol. 3-Hydroxy-2-methylpropanoate:NAD+ oxidoreductase (EC 1.1.1.31), encoded by (SROS_RS36265 and SROS_RS25840 and SROS_RS21485 and SROS_RS24515 and SROS_RS29735 and SROS_RS04405 and SROS_RS34395 and SROS_RS23950) or (SROS_RS24360 and SROS_RS08125 and SROS_RS32500).
- NAD + 2-Isopropylmalate -> NADH + CO2 + 4MOP in the cytosol. 3-isopropylmalate dehydrogenase, no gene assigned.

Central Metabolism
- CO2 + H+ + Succinyl-CoA + Reducedferredoxin <-> CoA + 2-Oxoglutarate + Oxidizedferredoxin in the cytosol. 2-oxoglutarate synthase (rev) (EC 1.2.7.3), encoded by SROS_RS03140 or SROS_RS03135.

Carbon fixation pathways in prokaryotes
- Fumarate + FADH2 -> FAD + Succinate + H+ in the cytosol. Succinate:(acceptor) oxidoreductase (EC 1.3.99.1), encoded by SROS_RS40875 and SROS_RS40840 and SROS_RS40880 and SROS_RS40835.

superpathway of cytosolic glycolysis (plants), pyruvate dehydrogenase and TCA cycle
- NAD + CoA + 2-Oxoglutarate <-> NADH + CO2 + Succinyl-CoA in the cytosol. 2-Oxoglutarate dehydrogenase complex (EC 1.2.1.M9, 1.2.4.2, 1.8.1.4), encoded by SROS_RS10675 and SROS_RS33040.

Channel-type facilitator
- H+ [extracellular space] + K+ [cytosol] <-> H+ [cytosol] + K+ [extracellular space]. potassium transport out via proton antiport (EC 2.A.37.-.-), encoded by (SROS_RS13770 and SROS_RS22800) or (SROS_RS32640 and SROS_RS32645 and SROS_RS13765 and SROS_RS29650).

Styrene degradation
- H2O + Acrylamide -> NH3 + Acrylate in the cytosol. AMID5 (EC 3.5.1.4), encoded by SROS_RS31755 and SROS_RS36075.

trehalose biosynthesis I
- UDP-glucose + D-glucose-6-phosphate <-> UDP + Trehalose 6-phosphate in the cytosol. UDPglucose:D-glucose-6-phosphate 1-alpha-D-glucosyltransferase (EC 2.4.1.15), encoded by SROS_RS43070 and SROS_RS32690.

Inositol Metabolism
- H2O + DKDI -> H+ + DKH in the cytosol. rxn03931 (EC 3.7.1.-), encoded by SROS_RS26820.

Nucleotide Metabolism
- AMP + Triphosphate <-> ADP + PPi in the cytosol. adenylate kinase (Inorganic triphosphate), encoded by SROS_RS05295.

arsenic detoxification (mammals)
- Arsenite [cytosol] <-> Arsenite [extracellular space]. arsenite transporter via uniport, encoded by SROS_RS14420.

superpathway of histidine, purine, and pyrimidine biosynthesis
- S-Dihydroorotate + Ubiquinone-8 -> Orotate + Ubiquinol-8 in the cytosol. (S)-dihydroorotate:quinone oxidoreductase (EC 1.3.3.1, 1.3.5.2), encoded by (SROS_RS13605 and SROS_RS13610) or SROS_RS43495.

Transport, extracellular
- H+ [extracellular space] + D-Mannose [extracellular space] <-> H+ [cytosol] + D-Mannose [cytosol]. D-mannose transport in via proton symport, encoded by SROS_RS32595.
- Ca2+ [extracellular space] + H+ [cytosol] -> Ca2+ [cytosol] + H+ [extracellular space]. calcium transport in/out via proton antiporter (EC 2.A.19.-.-), no gene assigned.

Respiration
- NADP + H+ + Reducedferredoxin <-> NADPH + Oxidizedferredoxin in the cytosol. Ferredoxin:NADP+ oxidoreductase (EC 1.18.1.2), encoded by SROS_RS10145.

sedoheptulose bisphosphate bypass
- ATP + Sedoheptulose7-phosphate <-> ADP + H+ + Sedoheptulose 1,7-bisphosphate in the cytosol. ATP:Sedoheptulose 7-phosphate 1-phosphotransferase (EC 2.7.1.11), encoded by SROS_RS13335.

Alternate Carbon
- S-Adenosyl-L-methionine + trans-Aconitate <-> S-Adenosyl-homocysteine + (E)-3-(Methoxycarbonyl)pent-2-enedioate in the cytosol. S-adenosyl-L-methionine:(E)-prop-1-ene-1,2,3-tricarboxylate 2'-O-methyltransferase (EC 2.1.1.144), encoded by SROS_RS40745 and SROS_RS41630.

pentose phosphate pathway (oxidative branch) I
- NADP + D-glucose-6-phosphate <-> NADPH + H+ + 6-phospho-D-glucono-1-5-lactone in the cytosol. D-glucose-6-phosphate:NADP+ 1-oxidoreductase (EC 1.1.1.363, 1.1.1.49), encoded by SROS_RS29010 and SROS_RS16370.

Fatty acid activation
- ATP + CoA + octadecenoate -> PPi + AMP + Octadecenoyl-CoA in the cytosol. fatty-acid--CoA ligase (octadecenoate), encoded by SROS_RS16985 and SROS_RS32990 and SROS_RS42630 and SROS_RS16175 and SROS_RS33010 and SROS_RS07425 and SROS_RS32940 and SROS_RS09750 and SROS_RS20010 and SROS_RS29325 and SROS_RS31670 and SROS_RS26905 and SROS_RS07135 and SROS_RS16225 and SROS_RS15830 and SROS_RS20395 and SROS_RS28700 and SROS_RS31660 and SROS_RS10645 and SROS_RS16230 and SROS_RS16835 and SROS_RS11740 and SROS_RS26900 and SROS_RS16220 and SROS_RS24545 and SROS_RS11735 and SROS_RS07115 and SROS_RS18330 and SROS_RS46800 and SROS_RS18275 and SROS_RS31690 and SROS_RS09635 and SROS_RS39555 and SROS_RS31975 and SROS_RS20005 and SROS_RS34445 and SROS_RS13055 and SROS_RS16875 and SROS_RS23640 and SROS_RS07040 and SROS_RS46145 and SROS_RS10150 and SROS_RS16170.

L-lysine biosynthesis I
- Pyruvate + L-Aspartate4-semialdehyde -> 2 H2O + H+ + Dihydrodipicolinate in the cytosol. L-Aspartate-4-semialdehyde hydro-lyase (adding pyruvate and cyclizing) (EC 4.2.1.52), no gene assigned.

D-arabinose degradation II
- D-Ribulose -> D-Arabinose in the cytosol. D-arabinose aldose-ketose-isomerase (EC 5.3.1.3), no gene assigned.

Fatty acid synthesis
- 16 NADPH + 15 H+ + Acetoacetyl-ACP + 7 Malonyl-acyl-carrierprotein- -> 8 H2O + 16 NADP + 7 CO2 + 7 ACP + Octadecanoyl-ACP in the cytosol. Fatty acid biosynthesis (n-C18:0), no gene assigned.